Exchange and demand reactions in Prevotella sp. CAG:520 (metagenomic species pangenome msp_0123)
Subsystem of Gut microbiome atlas model msp_0123, a genome-scale metabolic model of Prevotella sp. CAG:520 (metagenomic species pangenome msp_0123). It holds 137 reactions.

Boundary reactions, boundary, both ways: Cl-; Cu2+; Mg; Ca2+; H2O; Fe2+; fe3; L-Alanine; L-Arginine; L-Asparagine; L-Aspartate; L-Cysteine; L-Glutamate; L-Glutamine; L-Histidine; L-Isoleucine; L-Leucine; L-Lysine; L-Methionine; L-Phenylalanine; L-Threonine; L-Tryptophan; L-Tyrosine; L-Valine; Glycine; L-Proline; Mn2+; Co2+; Folate; H+; Zn2+; L-Serine.

Boundary reactions, boundary, enters the system: Sulfate; Nitrite; Phosphate; D-Glucose; Adenosine; AMP; Deoxyadenosine; Deoxycytidine; D-Ribose; Heme; HYXN; Inosine; LACT; L-Arabinose; Maltose; Niacin; Pyridoxal; Riboflavin; Sucrose; Thymidine; Thyminose; Uracil; Uridine; PAN; D-Fructose; D-Mannose; L-Rhamnose; beta D-Galactose; Starch; Melibiose.

Boundary reactions, boundary, leaves the system: NH3; Biomass; Butyrate; D-Lactate; Ethanol; Formate; L-Lactate; Propionate; CO2; Acetate; Succinate; (S,S)-2,3-Butanediol; H2S; Acetaldehyde; Choline; Acetoacetate; Formaldehyde; Fumarate; Isovaleric acid.

Boundary reactions, boundary, closed by default: O2; Amylotriose; BIOT; Cytidine; Cytosine; D-Alanine; Deoxyguanosine; Deoxyinosine; Deoxyuridine; D-Serine; GLUM; Glycerol; GSH; Guanine; Homocysteine; L-Inositol; PPi; XAN; (R)-3-Hydroxybutanoate; 5'-Deoxyadenosine; Calomide; Cbl; Citrate; Cys-Gly; Glycolaldehyde; Maltohexaose; Methanol; N-Acetyl-D-glucosamine; Putrescine; Sorbitol; Spermidine; Taurine; Thiamin; TRHL; Oxidized glutathione; Adenine; Nicotinamide; D-Glutamate; N-Acetyl-D-mannosamine; Siroheme; Menaquinone 7; 2-Demethylmenaquinone 8; Menaquinone 8; Ubiquinone-8; ABEE; Neu5Ac; Nicotinamide ribonucleotide; 1,2-Diacyl-sn-glycerol dioctadecanoyl; Cholesterol; D-Mannitol; L-Fucose; Arabinan; Amylose; Melitose; H2O2; Sulfite.